Phenylalanine metabolism - Rhodococcus sp. WB9
KEGG pathway rhwb00360
Organism: Rhodococcus sp. WB9 (Prokaryotes > Bacteria > Actinomycetota > Rhodococcus)
Projected from a reference pathway through KEGG orthologs, so not all of it need apply to this organism.
Class: Metabolism > Amino acid metabolism

Trans-cinnamate degradation, trans-cinnamate => acetyl-CoA (module M00545, complete in this genome)
(1) trans-Cinnamate => cis-3-(3-Carboxyethenyl)-3,5-cyclohexadiene-1,2-diol. trans-Cinnamate + Oxygen + NADH + H+ <=> cis-3-(3-Carboxyethenyl)-3,5-cyclohexadiene-1,2-diol + NAD+ (R06783, EC 1.14.12.19). Catalysed by 3-phenylpropionate/trans-cinnamate dioxygenase ferredoxin reductase component: FND50_04100, FND50_05420, FND50_24875, FND50_27215, FND50_30980; 3-phenylpropionate/trans-cinnamate dioxygenase ferredoxin component: FND50_04110, FND50_05665.
(2) cis-3-(3-Carboxyethenyl)-3,5-cyclohexadiene-1,2-diol => trans-2,3-Dihydroxycinnamate. Reaction R06785. No gene is listed for this step.
(3) From the substrate of step 1: trans-Cinnamate => trans-3-Hydroxycinnamate. Reaction R06781. No gene is listed for this step.
(4) trans-3-Hydroxycinnamate => trans-2,3-Dihydroxycinnamate. trans-3-Hydroxycinnamate + Oxygen + NADH + H+ <=> trans-2,3-Dihydroxycinnamate + H2O + NAD+ (R06787, EC 1.14.13.127). Catalysed by 3-(3-hydroxy-phenyl)propionate hydroxylase: FND50_00060, FND50_01335, FND50_27420, FND50_34220.
(5) trans-2,3-Dihydroxycinnamate => 2-Hydroxy-6-ketononatrienedioate. trans-2,3-Dihydroxycinnamate + Oxygen <=> 2-Hydroxy-6-ketononatrienedioate (R06788, EC 1.13.11.16). Catalysed by 2,3-dihydroxyphenylpropionate 1,2-dioxygenase: FND50_21755.
(6) 2-Hydroxy-6-ketononatrienedioate => 2-Hydroxy-2,4-pentadienoate. 2-Hydroxy-6-ketononatrienedioate + H2O <=> 2-Hydroxy-2,4-pentadienoate + Fumarate (R06789, EC 3.7.1.14). Catalysed by 2-hydroxy-6-oxonona-2,4-dienedioate hydrolase: FND50_12120, FND50_21760.
(7) 2-Hydroxy-2,4-pentadienoate => 4-Hydroxy-2-oxopentanoate. 2-Hydroxy-2,4-pentadienoate + H2O <=> 4-Hydroxy-2-oxopentanoate (R02601, EC 4.2.1.80). Catalysed by 2-keto-4-pentenoate hydratase: FND50_01665, FND50_04880, FND50_11295, FND50_21710.
(8) 4-Hydroxy-2-oxopentanoate => Acetaldehyde. Acetaldehyde + Pyruvate <=> 4-Hydroxy-2-oxopentanoate (R00750, EC 4.1.3.39). Catalysed by 4-hydroxy 2-oxovalerate aldolase: dmpG (FND50_01595), dmpG (FND50_04890), dmpG (FND50_11305), dmpG (FND50_21700).
(9) Acetaldehyde <=> Acetyl-CoA. Acetaldehyde + CoA + NAD+ <=> Acetyl-CoA + NADH + H+ (R00228, EC 1.2.1.10). Catalysed by acetaldehyde dehydrogenase: FND50_01590, FND50_04885, FND50_11300, FND50_21705.

Phenylacetate degradation, phenylaxetate => acetyl-CoA/succinyl-CoA (module M00878, partly present)
(1) Phenylacetic acid => Phenylacetyl-CoA. ATP + Phenylacetic acid + CoA <=> AMP + Diphosphate + Phenylacetyl-CoA (R02539, EC 6.2.1.30). Catalysed by phenylacetate-CoA ligase: paaF (FND50_31900).
(2) Phenylacetyl-CoA => 2-(1,2-Epoxy-1,2-dihydrophenyl)acetyl-CoA. Phenylacetyl-CoA + Oxygen + NADPH + H+ <=> 2-(1,2-Epoxy-1,2-dihydrophenyl)acetyl-CoA + H2O + NADP+ (R09838, EC 1.14.13.149). Catalysed by ring-1,2-phenylacetyl-CoA epoxidase subunit PaaA: paaA (FND50_31925); ring-1,2-phenylacetyl-CoA epoxidase subunit PaaC: paaC (FND50_31915); ring-1,2-phenylacetyl-CoA epoxidase subunit PaaD: paaJ (FND50_31910); ring-1,2-phenylacetyl-CoA epoxidase subunit PaaE: paaK (FND50_31905).
(3) 2-(1,2-Epoxy-1,2-dihydrophenyl)acetyl-CoA <=> 2-Oxepin-2(3H)-ylideneacetyl-CoA (R09837, EC 5.3.3.18). Catalysed by 2-(1,2-epoxy-1,2-dihydrophenyl)acetyl-CoA isomerase: FND50_15100, FND50_31930, FND50_34385.
(4) 2-Oxepin-2(3H)-ylideneacetyl-CoA => 3-Oxo-5,6-dehydrosuberyl-CoA semialdehyde. 2-Oxepin-2(3H)-ylideneacetyl-CoA + H2O <=> 3-Oxo-5,6-dehydrosuberyl-CoA semialdehyde (R09836, EC 3.3.2.12). Catalysed by oxepin-CoA hydrolase / 3-oxo-5,6-dehydrosuberyl-CoA semialdehyde dehydrogenase: paaZ (FND50_31950).
(5) 3-Oxo-5,6-dehydrosuberyl-CoA semialdehyde => 3-Oxo-5,6-dehydrosuberyl-CoA. 3-Oxo-5,6-dehydrosuberyl-CoA semialdehyde + NADP+ + H2O <=> 3-Oxo-5,6-dehydrosuberyl-CoA + NADPH + H+ (R09820, EC 1.2.1.91). Catalysed by oxepin-CoA hydrolase / 3-oxo-5,6-dehydrosuberyl-CoA semialdehyde dehydrogenase: paaZ.
(6) 3-Oxo-5,6-dehydrosuberyl-CoA => 5-Carboxy-2-pentenoyl-CoA. 3-Oxo-5,6-dehydrosuberyl-CoA + CoA <=> 5-Carboxy-2-pentenoyl-CoA + Acetyl-CoA (R09839, EC 2.3.1.223). Catalysed by 2-(1,2-epoxy-1,2-dihydrophenyl)acetyl-CoA isomerase: FND50_15100, FND50_31930, FND50_34385.
(7) 5-Carboxy-2-pentenoyl-CoA => (3S)-3-Hydroxyadipyl-CoA. 5-Carboxy-2-pentenoyl-CoA + H2O <=> (3S)-3-Hydroxyadipyl-CoA (R06942, EC 4.2.1.17). Catalysed by enoyl-CoA hydratase: FND50_02705, FND50_14805, FND50_16985, FND50_26025.
(8) (3S)-3-Hydroxyadipyl-CoA => 3-Oxoadipyl-CoA. (3S)-3-Hydroxyadipyl-CoA + NAD+ <=> 3-Oxoadipyl-CoA + NADH + H+ (R06941, EC 1.1.1.157). Catalysed by 3-hydroxybutyryl-CoA dehydrogenase: FND50_08260, FND50_28800, FND50_29225, FND50_31935.
(9) 3-Oxoadipyl-CoA => Succinyl-CoA. Reaction R00829. No gene is listed for this step.

Further reactions
- 3-(2,3-Dihydroxyphenyl)propanoate => 2-Hydroxy-6-oxonona-2,4-diene-1,9-dioate. 3-(2,3-Dihydroxyphenyl)propanoate + Oxygen <=> 2-Hydroxy-6-oxonona-2,4-diene-1,9-dioate (R04376, EC 1.13.11.16). Catalysed by 2,3-dihydroxyphenylpropionate 1,2-dioxygenase: FND50_21755.
- 2-Hydroxy-6-oxonona-2,4-diene-1,9-dioate => Succinate + 2-Hydroxy-2,4-pentadienoate. 2-Hydroxy-2,4-pentadienoate + Succinate <=> 2-Hydroxy-6-oxonona-2,4-diene-1,9-dioate + H2O (R02603, EC 3.7.1.14). Catalysed by 2-hydroxy-6-oxonona-2,4-dienedioate hydrolase: FND50_12120, FND50_21760.
- 3-(3-Hydroxyphenyl)propanoic acid => 3-(2,3-Dihydroxyphenyl)propanoate. 3-(3-Hydroxyphenyl)propanoic acid + Oxygen + NADH + H+ <=> 3-(2,3-Dihydroxyphenyl)propanoate + H2O + NAD+ (R06786, EC 1.14.13.127). Catalysed by 3-(3-hydroxy-phenyl)propionate hydroxylase: FND50_00060, FND50_01335, FND50_27420, FND50_34220.
- Phenylpropanoate => cis-3-(Carboxy-ethyl)-3,5-cyclo-hexadiene-1,2-diol. Phenylpropanoate + Oxygen + NADH + H+ <=> cis-3-(Carboxy-ethyl)-3,5-cyclo-hexadiene-1,2-diol + NAD+ (R06782, EC 1.14.12.19). Catalysed by 3-phenylpropionate/trans-cinnamate dioxygenase ferredoxin reductase component: FND50_04100, FND50_05420, FND50_24875, FND50_27215, FND50_30980; 3-phenylpropionate/trans-cinnamate dioxygenase ferredoxin component: FND50_04110, FND50_05665.
- Phenylacetyl-CoA => Phenylacetic acid. Phenylacetyl-CoA + H2O <=> Phenylacetic acid + CoA (R09840, EC 3.1.2.-). Catalysed by acyl-CoA thioesterase: paaI (FND50_31960).
- Phenylpyruvate <=> L-Phenylalanine. L-Phenylalanine + 2-Oxoglutarate <=> Phenylpyruvate + L-Glutamate (R00694, EC 2.6.1.9). Catalysed by histidinol-phosphate aminotransferase: hisC (FND50_02875), FND50_23125, FND50_23895, FND50_24265.
- D-Phenylalanine => Phenylpyruvate. D-Phenylalanine + H2O + Quinone <=> Phenylpyruvate + Ammonia + Hydroquinone (R01374, EC 1.4.5.1). Catalysed by D-amino-acid dehydrogenase: FND50_24590, FND50_28950.
- Phenylpyruvate => 2-Hydroxyphenylacetate. Phenylpyruvate + Oxygen <=> 2-Hydroxyphenylacetate + CO2 (R01372, EC 1.13.11.27). Catalysed by 4-hydroxyphenylpyruvate dioxygenase: hppD (FND50_28425), hppD (FND50_32905).
- Phenylacetaldehyde <=> Phenylacetic acid. Phenylacetaldehyde + NAD+ + H2O <=> Phenylacetic acid + NADH + H+ (R02536, EC 1.2.1.39, 1.2.1.5). Catalysed by aldehyde dehydrogenase (NAD(P)+): FND50_26935; phenylacetaldehyde dehydrogenase: FND50_30795, FND50_32315.
- Phenylacetaldehyde <=> Phenylacetic acid. Phenylacetaldehyde + NADP+ + H2O <=> Phenylacetic acid + NADPH + H+ (R02537, EC 1.2.1.5). Catalysed by aldehyde dehydrogenase (NAD(P)+): FND50_26935.
- 2-Phenylacetamide => Phenylacetic acid. 2-Phenylacetamide + H2O <=> Phenylacetic acid + Ammonia (R02540, EC 3.5.1.4). Catalysed by amidase: FND50_02320, FND50_04260, FND50_06815, FND50_12555, FND50_21415, FND50_24170, FND50_33730, FND50_35795.
- L-Phenylalanine => 2-Phenylacetamide. L-Phenylalanine + Oxygen <=> 2-Phenylacetamide + CO2 (R00698, EC 1.11.1.21). Catalysed by catalase-peroxidase: katG (FND50_09070).
- Phenethylamine <=> Phenylacetaldehyde. Phenethylamine + Oxygen + H2O <=> Phenylacetaldehyde + Ammonia + Hydrogen peroxide (R02613, EC 1.4.3.21, 1.4.3.4). Catalysed by monoamine oxidase: FND50_26990; primary-amine oxidase: FND50_10320, FND50_31385, FND50_31800.
- Phenylethyl alcohol <=> Phenylacetaldehyde. Phenylethyl alcohol + NAD+ <=> Phenylacetaldehyde + NADH + H+ (R02611, EC 1.1.1.90). Catalysed by aryl-alcohol dehydrogenase: FND50_05415, FND50_05815.

Other genes on the map
- FND50_31920: 1,2-phenylacetyl-CoA epoxidase subunit

Modules complete in this genome
- Trans-cinnamate degradation, trans-cinnamate => acetyl-CoA (M00545)
